AUG25_reduced_model_CF_WT_P4_Bio142 (LewisLabUCSD/iCHO3K): GLYCEROLIPID METABOLISM
Organism: an organism or community that the file does not name
9 reactions and 20 genes.

reaction | equation | compartment | EC | gene rule | PMID
AGPAT1: 1-acylglycerol-3-phosphate O-acyltransferase 1 | rtotal2coa c + lysophosphatidic acid => CoA + phosphatidate(2-) | cytosol | - | Agpat1 or Agpat2 or Agpat3 or Agpat4 or Agpat5 or Gpat4 | -
PPAP: phosphatidic acid phosphatase | h2o + phosphatidate(2-) => phosphate + Diacylglycerol | cytosol | - | Plpp3 or Plpp1 or Plpp2 or Plpp5 | -
DGAT: diacylglycerol acyltransferase | Diacylglycerol + rtotal3coa c => CoA + triglyceride | cytosol | - | Dgat2 or Dgat1 | -
LPS: Triacylglycerol Lipase | h2o + triglyceride => H+ + Diacylglycerol + r total 3 position | cytosol | - | Lpl or Pnpla3 or Pnpla2 | -
DHAPA: dihydroxyacetone phosphate acyltransferase | dihydroxyacetone phosphate + rtotalcoa c => CoA + Dihydroxyacetone phosphate acyl ester | cytosol | - | Gnpat | -
DHAPAx: dihydroxyacetone phosphate acyltransferase | dihydroxyacetone phosphate + rtotalcoa => CoA + Dihydroxyacetone phosphate acyl ester | peroxisome | - | Gnpat | -
LPS3: Acylglycerol Lipase | h2o + monoacylglycerol 2 => H+ + glycerol + r total 2 position | cytosol | - | Lipe | -
r0245: Glyceraldehyde oxidoreductase (NADP) | NADP+ + glycerol <=> H+ + NADPH + d-glyceraldehyde | cytosol | - | Akr1a1 or Akr1b1 or Akr1b8 | -
LPSe: Triacylglycerol Lipase, extracellular | h2o + triglyceride => H+ + Diacylglycerol + r total 3 position | extracellular space | - | Lpl or Lipe | -

Genes: Akr1a1, Akr1b1, Akr1b8, Agpat1, Agpat2, Agpat3, Agpat4, Agpat5, Gpat4, Dgat2, Dgat1, Gnpat, Lpl, Pnpla3, Pnpla2, Lipe, Plpp3, Plpp1, Plpp2, Plpp5